Butanoate metabolism in Enterococcus faecalis B4259
Subsystem of AGORA2 Enterococcus faecalis B4259, a genome-scale metabolic model of Enterococcus faecalis B4259, version 2.01. It holds 3 reactions and 2 genes.

1. acetolactate decarboxylase (ACLDC), EC 4.1.1.5
   (S)-2-Acetolactate + H+ => (R)-Acetoin + CO2  (cytosol)
   Genes: SQC_RS09245
   MetaNetX MNXR79588

2. acetoin dehydrogenase complex (ACTNDH), EC 2.3.1.190
   (R)-Acetoin + CoA + NAD+ <=> Acetaldehyde + Acetyl-CoA + H+ + NADH  (cytosol)
   MetaNetX MNXR9077

3. Butyrate kinase, reversible (BUTKr), EC 2.7.2.7
   ATP + Butyrate <=> ADP + Butanoyl phosphate  (cytosol)
   Genes: SQC_RS11400
   MetaNetX MNXR6040

Genes: SQC_RS09245, SQC_RS11400